A KEGG organism pathway
Organism: Rhizobium sp. Pop5 (Prokaryotes > Bacteria > Alphaproteobacteria > Rhizobium)
The steps and any description are KEGG's general ones. This genome's genes are matched to them by orthology.
Only part of this genome's gene assignments is listed here.

Reactions:
* 4-Aminobutanoate <=> Succinate semialdehyde. 4-Aminobutanoate + 2-Oxoglutarate <=> Succinate semialdehyde + L-Glutamate (R01648, EC 2.6.1.19). Catalysed by 4-aminobutyrate aminotransferase / (S)-3-amino-2-methylpropionate transaminase / 5-aminovalerate transaminase: NE852_30405.
* L-Glutamate <=> Ammonia + 2-Oxoglutarate. L-Glutamate + NADP+ + H2O <=> 2-Oxoglutarate + Ammonia + NADPH + H+ (R00248, EC 1.4.1.13). Catalysed by glutamate synthase (NADPH) large chain: gltB (NE852_18745); glutamate synthase (NADPH) small chain: NE852_18740.
* L-Glutamine + 2-Oxoglutarate => L-Glutamate. 2 L-Glutamate + NADP+ <=> L-Glutamine + 2-Oxoglutarate + NADPH + H+ (R00114, EC 1.4.1.13). Catalysed by glutamate synthase (NADPH) large chain: gltB; glutamate synthase (NADPH) small chain: NE852_18740.
* L-Glutamine => Ammonia + L-Glutamate. L-Glutamine + H2O <=> L-Glutamate + Ammonia (R00256, EC 3.5.1.2, 6.3.5.5). Catalysed by carbamoyl-phosphate synthase large subunit: carB (NE852_15600); carbamoyl-phosphate synthase small subunit: carA (NE852_15545); phosphoribosylformylglycinamidine synthase subunit PurQ / glutaminase: purQ (NE852_11200).
* L-Glutamine => Carbamoyl phosphate. 2 ATP + L-Glutamine + HCO3- + H2O <=> 2 ADP + Orthophosphate + L-Glutamate + Carbamoyl phosphate (R00575, EC 6.3.5.5). Catalysed by carbamoyl-phosphate synthase large subunit: carB; carbamoyl-phosphate synthase small subunit: carA.
* L-Glutamine => 5-Phosphoribosylamine. 5-Phosphoribosylamine + Diphosphate + L-Glutamate <=> L-Glutamine + 5-Phospho-alpha-D-ribose 1-diphosphate + H2O (R01072, EC 2.4.2.14). Catalysed by amidophosphoribosyltransferase: purF (NE852_07210).
* (S)-1-Pyrroline-5-carboxylate <=> L-Glutamate. (S)-1-Pyrroline-5-carboxylate + NAD+ + 2 H2O <=> L-Glutamate + NADH + H+ (R00707, EC 1.2.1.88). Catalysed by RHH-type transcriptional regulator, proline utilization regulon repressor / proline dehydrogenase / delta 1-pyrroline-5-carboxylate dehydrogenase: putA (NE852_29455).
* (S)-1-Pyrroline-5-carboxylate <=> L-Glutamate. (S)-1-Pyrroline-5-carboxylate + NADP+ + 2 H2O <=> L-Glutamate + NADPH + H+ (R00708, EC 1.2.1.88). Catalysed by RHH-type transcriptional regulator, proline utilization regulon repressor / proline dehydrogenase / delta 1-pyrroline-5-carboxylate dehydrogenase: putA.
* N6-(1,2-Dicarboxyethyl)-AMP => Fumarate. N6-(1,2-Dicarboxyethyl)-AMP <=> Fumarate + AMP (R01083, EC 4.3.2.2). Catalysed by adenylosuccinate lyase: purB (NE852_11155).
* L-Aspartate => N-(L-Arginino)succinate. ATP + L-Citrulline + L-Aspartate <=> AMP + Diphosphate + N-(L-Arginino)succinate (R01954, EC 6.3.4.5). Catalysed by argininosuccinate synthase: NE852_20590.
* N-(L-Arginino)succinate => Fumarate. N-(L-Arginino)succinate <=> Fumarate + L-Arginine (R01086, EC 4.3.2.1). Catalysed by argininosuccinate lyase: argH (NE852_19930).

Name of this pathway: Alanine, aspartate and glutamate metabolism - Rhizobium sp. Pop5
KEGG pathway rhip00250
Class: Metabolism > Amino acid metabolism
